One subsystem of Model Exported from COBRA Toolbox (duartetorreserick/Genome-scale_metabolic_reconstruction), a genome-scale metabolic model of an organism or community that the file does not name: 7 reactions and 21 genes.
The model file names no subsystems; reactions are grouped by the subsystem or pathway that their identifiers have in BiGG, VMH, KEGG or MetaCyc, so a group may be only a fragment of its pathway.

1. D-Ribose-5-phosphate ketol-isomerase, EC 5.3.1.6
   D-ribose 5-phosphate <-> D-ribulose 5-phosphate  (cytosol)
   Genes: G_PHVUL.007G036500 [PHVUL.007G036500] or G_PHVUL.006G099800 [PHVUL.006G099800] or G_PHVUL.006G122300 [PHVUL.006G122300] or G_PHVUL.006G100600 [PHVUL.006G100600] or G_PHVUL.002G234600 [PHVUL.002G234600]
   Rhea 14660; KEGG R01056

2. D-Ribulose-5-phosphate 3-epimerase, EC 5.1.3.1
   D-ribulose 5-phosphate <-> D-xylulose 5-phosphate  (cytosol)
   Genes: G_PHVUL.003G188800 [PHVUL.003G188800] or G_PHVUL.001G095400 [PHVUL.001G095400]
   Rhea 13680; KEGG R01529

3. ATP:D-ribulose-5-phosphate 1-phosphotransferase, EC 2.7.1.19
   ATP + D-ribulose 5-phosphate -> H+ + ADP + D-ribulose-1,5-bisphosphate  (cytosol)
   Genes: G_PHVUL.002G133100 [PHVUL.002G133100]
   Rhea 19368; KEGG R01523

4. D-Ribulose 1,5-bisphosphate carboxy-lyase (dimerizing), EC 4.1.1.39
   H2O + CO2 + D-ribulose-1,5-bisphosphate -> 2 H+ + 2 3-phospho-D-glycerate  (cytosol)
   Genes: G_PHVUL.003G029300 [PHVUL.003G029300] or G_PHVUL.009G144500 [PHVUL.009G144500] or G_PHVUL.011G089000 [PHVUL.011G089000] or G_PHVUL.004G064800 [PHVUL.004G064800] or G_PHVUL.004G073400 [PHVUL.004G073400] or G_PHVUL.004G121633 [PHVUL.004G121633] or G_PHVUL.004G073450 [PHVUL.004G073450]
   Rhea 23124; KEGG R00024

5. Sedoheptulose 1,7-bisphosphate D-glyceraldehyde-3-phosphate-lyase, EC 4.1.2.-
   glycerone phosphate + D-erythrose 4-phosphate -> D-sedoheptulose 1,7-bisphosphate  (cytosol)
   Rhea 30170; KEGG R01829

6. Sedoheptulose 1,7-bisphosphate 1-phosphohydrolase, EC 3.1.3.37
   H2O + D-sedoheptulose 1,7-bisphosphate -> phosphate + D-sedoheptulose 7-phosphate  (cytosol)
   Genes: G_PHVUL.001G240200 [PHVUL.001G240200]
   Rhea 17462; KEGG R01845

7. D-fructose 1,6-diphosphatase, EC 3.1.3.11
   H2O + beta-D-fructose 1,6-bisphosphate -> phosphate + beta-D-fructofuranose 6-phosphate  (cytosol)
   Genes: G_PHVUL.008G112000 [PHVUL.008G112000] or G_PHVUL.004G095800 [PHVUL.004G095800] or G_PHVUL.004G128900 [PHVUL.004G128900] or G_PHVUL.007G079500 [PHVUL.007G079500] or G_PHVUL.002G213400 [PHVUL.002G213400]
   Rhea 11065; KEGG R00762

Subsystem: Calvin-Benson-Bassham cycle